Propanoate metabolism in an organism or community that the file does not name
Subsystem of iDT1294Photo (wasd-2025/PNSB), a genome-scale metabolic model of an organism or community that the file does not name. It holds 4 reactions and 6 genes.
The model file names no subsystems; reactions are grouped by the subsystem or pathway that their identifiers have in BiGG, VMH, KEGG or MetaCyc, so a group may be only a fragment of its pathway.

1. Acetyl-CoA synthase (propionate) (ACS2), EC 6.2.1.17
   Coenzyme A + ATP + Propionate (n-C3:0) -> AMP + Diphosphate + Propanoyl-CoA  (unknown)
   Genes: RPE_RS11985 or RPE_RS22245 or RPE_RS22910

2. Propionyl-CoA carboxylase (PPCOAC), EC 6.4.1.3
   Bicarbonate + ATP + Propanoyl-CoA -> Phosphate + ADP + H+ + (S)-Methylmalonyl-CoA  (unknown)
   Genes: RPE_RS11945 or RPE_RS17740

3. (S)-Methylmalonate semialdehyde:NAD+ oxidoreductase (CoA-propanoylating) (MMTSAO), EC 1.2.1.27
   Coenzyme A + Nicotinamide adenine dinucleotide + (S)-Methylmalonate semialdehyde -> CO2 + Nicotinamide adenine dinucleotide - reduced + Propanoyl-CoA  (unknown)
   Genes: RPE_RS11955

4. Acetoacetyl-CoA:acetate CoA-transferase (AACOAT), EC 6.2.1.16
   Coenzyme A + ATP + Acetoacetate -> AMP + Diphosphate + Acetoacetyl-CoA  (unknown)

Genes: RPE_RS11985, RPE_RS22245, RPE_RS22910, RPE_RS11955, RPE_RS11945, RPE_RS17740